GCA_036503815.1 (dienerlab/2026_strain_course): tetrahydromethanopterin biosynthesis
Organism: an organism or community that the file does not name
4 reactions and 3 genes.

1. chorismate pyruvate-lyase (4-hydroxybenzoate-forming), EC 4.1.3.40
   Chorismate → Pyruvate + 4-Hydroxybenzoate  (cytosol)
   Genes: AP027764_1_4226

2. 2-amino-4-hydroxy-6-(D-erythro-1,2,3-trihydroxypropyl)-7,8-dihydropteridine glycolaldehyde-lyase, EC 4.1.2.25
   Dihydroneopterin → Glycolaldehyde + 6-hydroxymethyl dihydropterin  (cytosol)
   Genes: AP027764_1_705

3. ATP:2-amino-4-hydroxy-6-hydroxymethyl-7,8-dihydropteridine 6'-pyrophosphotransferase, EC 2.7.6.3
   ATP + 6-hydroxymethyl dihydropterin → H+ + AMP + 2-Amino-4-hydroxy-6-hydroxymethyl-7-8-dihydropteridinediphosphate  (cytosol)
   Genes: AP027764_1_3678

4. 2-amino-4-hydroxy-6-hydroxymethyldihydropteridine diphosphokinase, EC 2.7.6.3
   ATP + 2-amino-6-[1-hydroxyethyl]-7-methyl-7,8-dihydropterin → 2 H+ + AMP + [1-(2-amino-7-methyl-4-oxo-7,8-dihydro-3H-pteridin-6-yl)]ethyl diphosphate  (cytosol)
   Genes: AP027764_1_3678